Pathway: Metabolic pathways - Labrenzia sp. VG12 (part 10 of 10)
KEGG pathway labr01100
Organism: Labrenzia sp. VG12 (Prokaryotes > Bacteria > Alphaproteobacteria > Labrenzia)
Genes are placed on KEGG's reference pathway by orthology. The organism may not use every step.

[Further reactions]
  3-Oxoacyl-[acyl-carrier protein] <=> (3R)-3-Hydroxyacyl-[acyl-carrier protein]. (3R)-3-Hydroxyacyl-[acyl-carrier protein] + NADP+ <=> 3-Oxoacyl-[acyl-carrier protein] + NADPH + H+ (R02767, EC 1.1.1.100). Catalysed by 3-oxoacyl-[acyl-carrier protein] reductase: fabG, CHH27_10425.
  (3R)-3-Hydroxyacyl-[acyl-carrier protein] <=> trans-2,3-Dehydroacyl-[acyl-carrier protein]. (3R)-3-Hydroxyacyl-[acyl-carrier protein] <=> trans-2,3-Dehydroacyl-[acyl-carrier protein] + H2O (R10208, EC 4.2.1.59). Catalysed by 3-hydroxyacyl-[acyl-carrier protein] dehydratase / trans-2-decenoyl-[acyl-carrier protein] isomerase: fabA; 3-hydroxyacyl-[acyl-carrier-protein] dehydratase: fabZ.
  UDP-N-acetylmuramoyl-L-alanine <=> UDP-N-acetylmuramoyl-L-alanyl-D-glutamate. ATP + UDP-N-acetylmuramoyl-L-alanine + D-Glutamate <=> ADP + Orthophosphate + UDP-N-acetylmuramoyl-L-alanyl-D-glutamate (R02783, EC 6.3.2.9). Catalysed by UDP-N-acetylmuramoylalanine--D-glutamate ligase: CHH27_11405.
  UDP-N-acetylmuramoyl-L-alanyl-gamma-D-glutamyl-L-lysine <=> UDPMurNAc(oyl-L-Ala-D-gamma-Glu-L-Lys-D-Ala-D-Ala). ATP + UDP-N-acetylmuramoyl-L-alanyl-gamma-D-glutamyl-L-lysine + D-Alanyl-D-alanine <=> ADP + Orthophosphate + UDPMurNAc(oyl-L-Ala-D-gamma-Glu-L-Lys-D-Ala-D-Ala) (R04573, EC 6.3.2.10). Catalysed by UDP-N-acetylmuramoyl-tripeptide--D-alanyl-D-alanine ligase: CHH27_11415.
  UDPMurNAc(oyl-L-Ala-D-gamma-Glu-L-Lys-D-Ala-D-Ala) <=> MurAc(oyl-L-Ala-D-gamma-Glu-L-Lys-D-Ala-D-Ala)-diphospho-undecaprenol. UDPMurNAc(oyl-L-Ala-D-gamma-Glu-L-Lys-D-Ala-D-Ala) + di-trans,poly-cis-Undecaprenyl phosphate <=> UMP + MurAc(oyl-L-Ala-D-gamma-Glu-L-Lys-D-Ala-D-Ala)-diphospho-undecaprenol (R05629, EC 2.7.8.13). Catalysed by phospho-N-acetylmuramoyl-pentapeptide-transferase: CHH27_11410.
  MurAc(oyl-L-Ala-D-gamma-Glu-L-Lys-D-Ala-D-Ala)-diphospho-undecaprenol <=> Undecaprenyl-diphospho-N-acetylmuramoyl-(N-acetylglucosamine)-L-alanyl-gamma-D-glutamyl-L-lysyl-D-alanyl-D-alanine. MurAc(oyl-L-Ala-D-gamma-Glu-L-Lys-D-Ala-D-Ala)-diphospho-undecaprenol + UDP-N-acetyl-alpha-D-glucosamine <=> Undecaprenyl-diphospho-N-acetylmuramoyl-(N-acetylglucosamine)-L-alanyl-gamma-D-glutamyl-L-lysyl-D-alanyl-D-alanine + UDP (R05662, EC 2.4.1.227). Catalysed by UDP-N-acetylglucosamine--N-acetylmuramyl-(pentapeptide) pyrophosphoryl-undecaprenol N-acetylglucosamine transferase: murG.
  XTP <=> Xanthosine 5'-phosphate. XTP + H2O <=> Xanthosine 5'-phosphate + Diphosphate (R02720, EC 3.6.1.66). Catalysed by XTP/dITP diphosphohydrolase: rdgB.
  5-Hydroxyindoleacetaldehyde <=> Serotonin. Serotonin + H2O + Oxygen <=> 5-Hydroxyindoleacetaldehyde + Ammonia + Hydrogen peroxide (R02908, EC 1.4.3.4). Catalysed by monoamine oxidase: CHH27_10325.
  Pantetheine <=> Pantetheine 4'-phosphate. ATP + Pantetheine <=> ADP + Pantetheine 4'-phosphate (R02971, EC 2.7.1.33). Catalysed by type I pantothenate kinase: CHH27_19775.
  UDP-N-acetylmuramoyl-L-alanine <=> UDP-N-acetylmuramate. ATP + UDP-N-acetylmuramate + L-Alanine <=> ADP + Orthophosphate + UDP-N-acetylmuramoyl-L-alanine (R03193, EC 6.3.2.8). Catalysed by UDP-N-acetylmuramate--alanine ligase: CHH27_11390.
  O-Acetyl-L-homoserine <=> L-Cystathionine. O-Acetyl-L-homoserine + L-Cysteine <=> L-Cystathionine + Acetate (R03217, EC 2.5.1.48). Catalysed by cystathionine gamma-synthase: CHH27_03950.
  4-Trimethylammoniobutanal <=> 4-Trimethylammoniobutanoate. 4-Trimethylammoniobutanal + NAD+ + H2O <=> 4-Trimethylammoniobutanoate + NADH + H+ (R03283, EC 1.2.1.3). Catalysed by aldehyde dehydrogenase (NAD+): CHH27_01560, CHH27_09460, CHH27_14555, CHH27_17030, CHH27_26505.
  4-Trimethylammoniobutanoate <=> Carnitine. 4-Trimethylammoniobutanoate + 2-Oxoglutarate + Oxygen <=> Carnitine + Succinate + CO2 (R02397, EC 1.14.11.1). Catalysed by gamma-butyrobetaine dioxygenase: CHH27_00295, CHH27_10980.
  3-Hydroxyphenylacetate <=> 3,4-Dihydroxyphenylacetate. 3-Hydroxyphenylacetate + Oxygen + NADH + H+ <=> 3,4-Dihydroxyphenylacetate + NAD+ + H2O (R03299, EC 1.14.14.9). Catalysed by 4-hydroxyphenylacetate 3-monooxygenase: CHH27_13370.
  2-Carboxy-2,5-dihydro-5-oxofuran-2-acetate <=> 3-Carboxy-cis,cis-muconate (R03307, EC 5.5.1.2). Catalysed by 3-carboxy-cis,cis-muconate cycloisomerase: CHH27_20555.
  3-Carboxy-cis,cis-muconate <=> 3,4-Dihydroxybenzoate. 3,4-Dihydroxybenzoate + Oxygen <=> 3-Carboxy-cis,cis-muconate (R01631, EC 1.13.11.3). Catalysed by protocatechuate 3,4-dioxygenase, alpha subunit: pcaG (CHH27_20545); protocatechuate 3,4-dioxygenase, beta subunit: pcaH (CHH27_20540).
  2-Carboxy-2,5-dihydro-5-oxofuran-2-acetate <=> 2-Oxo-2,3-dihydrofuran-5-acetate. 2-Carboxy-2,5-dihydro-5-oxofuran-2-acetate <=> 2-Oxo-2,3-dihydrofuran-5-acetate + CO2 (R03470, EC 4.1.1.44). Catalysed by 4-carboxymuconolactone decarboxylase: CHH27_14560, pcaC (CHH27_20535).
  2',3'-Cyclic AMP <=> 3'-AMP. 2',3'-Cyclic AMP + H2O <=> 3'-AMP (R03537, EC 3.1.4.16). Catalysed by 2',3'-cyclic-nucleotide 2'-phosphodiesterase / 3'-nucleotidase: CHH27_10030; 2',3'-cyclic-nucleotide 2'-phosphodiesterase: CHH27_15930.
  3'-AMP <=> Adenosine. 3'-AMP + H2O <=> Adenosine + Orthophosphate (R01562, EC 3.1.3.6). Catalysed by 2',3'-cyclic-nucleotide 2'-phosphodiesterase / 3'-nucleotidase: CHH27_10030; 5'/3'-nucleotidase: CHH27_05320.
  2',3'-Cyclic UMP <=> 3'-UMP. 2',3'-Cyclic UMP + H2O <=> 3'-UMP (R03538, EC 3.1.4.16). Catalysed by 2',3'-cyclic-nucleotide 2'-phosphodiesterase / 3'-nucleotidase: CHH27_10030; 2',3'-cyclic-nucleotide 2'-phosphodiesterase: CHH27_15930.
  3'-UMP <=> Uridine. 3'-UMP + H2O <=> Uridine + Orthophosphate (R01877, EC 3.1.3.6). Catalysed by 2',3'-cyclic-nucleotide 2'-phosphodiesterase / 3'-nucleotidase: CHH27_10030; 5'/3'-nucleotidase: CHH27_05320.
  Carbamate <=> Carbamoyl phosphate. ATP + Carbamate <=> ADP + Carbamoyl phosphate (R01395, EC 6.3.5.5). Catalysed by carbamoyl-phosphate synthase large subunit: CHH27_12295; carbamoyl-phosphate synthase small subunit: CHH27_12275.
  L-Selenocysteine <=> L-Alanine + Hydrogen selenide. L-Selenocysteine + Reduced acceptor <=> Hydrogen selenide + L-Alanine + Acceptor (R03599, EC 4.4.1.16). Catalysed by cysteine desulfurase / selenocysteine lyase: CHH27_02780, CHH27_05190.
  Aminoacetone <=> Methylglyoxal. Aminoacetone + H2O + Oxygen <=> Methylglyoxal + Ammonia + Hydrogen peroxide (R02529, EC 1.4.3.4). Catalysed by monoamine oxidase: CHH27_10325.
  Phylloquinone <=> Phylloquinol. Phylloquinone + NADH + H+ <=> Phylloquinol + NAD+ (R03816, EC 1.6.5.2). Catalysed by NAD(P)H dehydrogenase (quinone): CHH27_08555; NAD(P)H dehydrogenase (quinone): CHH27_08710.
  Glutaminyl-tRNA <=> L-Glutamyl-tRNA(Gln). Glutaminyl-tRNA + L-Glutamate + Orthophosphate + ADP <=> L-Glutamyl-tRNA(Gln) + L-Glutamine + ATP + H2O (R03905, EC 6.3.5.7). Catalysed by aspartyl-tRNA(Asn)/glutamyl-tRNA(Gln) amidotransferase subunit A: CHH27_10935; aspartyl-tRNA(Asn)/glutamyl-tRNA(Gln) amidotransferase subunit B: CHH27_01220; aspartyl-tRNA(Asn)/glutamyl-tRNA(Gln) amidotransferase subunit C: CHH27_10930.
  2',3'-Cyclic CMP <=> 3'-CMP. 2',3'-Cyclic CMP + H2O <=> 3'-CMP (R03929, EC 3.1.4.16). Catalysed by 2',3'-cyclic-nucleotide 2'-phosphodiesterase / 3'-nucleotidase: CHH27_10030; 2',3'-cyclic-nucleotide 2'-phosphodiesterase: CHH27_15930.
  3'-CMP <=> Cytidine. 3'-CMP + H2O <=> Cytidine + Orthophosphate (R02370, EC 3.1.3.6). Catalysed by 2',3'-cyclic-nucleotide 2'-phosphodiesterase / 3'-nucleotidase: CHH27_10030; 5'/3'-nucleotidase: CHH27_05320.
  3-Hydroxyisovaleryl-CoA <=> 3-Methylcrotonyl-CoA. 3-Hydroxyisovaleryl-CoA <=> 3-Methylcrotonyl-CoA + H2O (R04137, EC 4.2.1.17). Catalysed by enoyl-CoA hydratase: CHH27_21430; 3-hydroxyacyl-CoA dehydrogenase / enoyl-CoA hydratase / 3-hydroxybutyryl-CoA epimerase: CHH27_26870.
  2-Aminoethylphosphonate <=> Phosphonoacetaldehyde. 2-Aminoethylphosphonate + Pyruvate <=> Phosphonoacetaldehyde + L-Alanine (R04152, EC 2.6.1.37). Catalysed by 2-aminoethylphosphonate-pyruvate transaminase: CHH27_08100.
  Globoside <=> alpha-D-Galactosyl-(1->4)-beta-D-galactosyl-(1->4)-beta-D-glucosyl-(1<->1)-ceramide. alpha-D-Galactosyl-(1->4)-beta-D-galactosyl-(1->4)-beta-D-glucosyl-(1<->1)-ceramide + N-Acetyl-D-galactosamine <=> Globoside + H2O (R04184, EC 3.2.1.52). Catalysed by hexosaminidase: CHH27_04905.
  alpha-D-Galactosyl-(1->4)-beta-D-galactosyl-(1->4)-beta-D-glucosyl-(1<->1)-ceramide <=> Lactosylceramide. alpha-D-Galactosyl-(1->4)-beta-D-galactosyl-(1->4)-beta-D-glucosyl-(1<->1)-ceramide + H2O <=> D-Galactose + Lactosylceramide (R03618, EC 3.2.1.22). Catalysed by alpha-galactosidase: CHH27_15170.
  (2S,3S)-3-Hydroxy-2-methylbutanoyl-CoA <=> 2-Methylacetoacetyl-CoA. (2S,3S)-3-Hydroxy-2-methylbutanoyl-CoA + NAD+ <=> 2-Methylacetoacetyl-CoA + NADH + H+ (R04203, EC 1.1.1.35). Catalysed by 3-hydroxyacyl-CoA dehydrogenase / enoyl-CoA hydratase / 3-hydroxybutyryl-CoA epimerase: CHH27_26870.
  (2S,3S)-3-Hydroxy-2-methylbutanoyl-CoA <=> 2-Methylbut-2-enoyl-CoA. (2S,3S)-3-Hydroxy-2-methylbutanoyl-CoA <=> 2-Methylbut-2-enoyl-CoA + H2O (R04204, EC 4.2.1.17). Catalysed by enoyl-CoA hydratase: CHH27_21430; 3-hydroxyacyl-CoA dehydrogenase / enoyl-CoA hydratase / 3-hydroxybutyryl-CoA epimerase: CHH27_26870.
  2-Methylbut-2-enoyl-CoA <=> (S)-2-Methylbutanoyl-CoA. (S)-2-Methylbutanoyl-CoA + Acceptor <=> 2-Methylbut-2-enoyl-CoA + Reduced acceptor (R03172, EC 1.3.8.7). Catalysed by acyl-CoA dehydrogenase: CHH27_01640, CHH27_09890, CHH27_11730, CHH27_21000, CHH27_23410.
  trans-3-Hydroxy-L-proline <=> 1-Pyrroline-2-carboxylate. trans-3-Hydroxy-L-proline <=> 1-Pyrroline-2-carboxylate + H2O (R04374, EC 4.2.1.77). Catalysed by trans-L-3-hydroxyproline dehydratase: CHH27_16895.
  N-Acetyl-D-galactosaminyl-(N-acetylneuraminyl)-D-galactosyl-D-glucosylceramide <=> GM3. N-Acetyl-D-galactosaminyl-(N-acetylneuraminyl)-D-galactosyl-D-glucosylceramide + H2O <=> GM3 + N-Acetyl-D-galactosamine (R04586, EC 3.2.1.52). Catalysed by hexosaminidase: CHH27_04905.
  3-(3-Hydroxyphenyl)propanoic acid <=> 3-(2,3-Dihydroxyphenyl)propanoate. 3-(3-Hydroxyphenyl)propanoic acid + Oxygen + NADH + H+ <=> 3-(2,3-Dihydroxyphenyl)propanoate + H2O + NAD+ (R06786, EC 1.14.13.127). Catalysed by 3-(3-hydroxy-phenyl)propionate hydroxylase: CHH27_00465, CHH27_01080.
  Phenylpropanoate <=> cis-3-(Carboxy-ethyl)-3,5-cyclo-hexadiene-1,2-diol. Phenylpropanoate + Oxygen + NADH + H+ <=> cis-3-(Carboxy-ethyl)-3,5-cyclo-hexadiene-1,2-diol + NAD+ (R06782, EC 1.14.12.19). Catalysed by 3-phenylpropionate/trans-cinnamate dioxygenase ferredoxin reductase component: CHH27_17280.
  5-Hydroxyindoleacetaldehyde <=> 5-Hydroxyindoleacetate. 5-Hydroxyindoleacetaldehyde + NAD+ + H2O <=> 5-Hydroxyindoleacetate + H+ + NADH (R04903, EC 1.2.1.3). Catalysed by aldehyde dehydrogenase (NAD+): CHH27_01560, CHH27_09460, CHH27_14555, CHH27_17030, CHH27_26505.
  5-Hydroxykynurenamine <=> 4,6-Dihydroxyquinoline. 5-Hydroxykynurenamine + H2O + Oxygen <=> 4,6-Dihydroxyquinoline + Ammonia + Hydrogen peroxide + H2O (R04908, EC 1.4.3.4). Catalysed by monoamine oxidase: CHH27_10325.
  5-Hydroxykynurenamine <=> 5-Hydroxykynurenine. 5-Hydroxykynurenamine + CO2 <=> 5-Hydroxykynurenine (R04909, EC 4.1.1.28). Catalysed by aromatic-L-amino-acid/L-tryptophan decarboxylase: CHH27_13925.
  L-Selenocysteine <=> L-Selenocystathionine. O-Phosphorylhomoserine + L-Selenocysteine <=> L-Selenocystathionine + Orthophosphate (R04944, EC 2.5.1.48). Catalysed by cystathionine gamma-synthase: CHH27_03950.
  L-Selenocystathionine <=> Selenohomocysteine. L-Selenocystathionine + H2O <=> Selenohomocysteine + Ammonia + Pyruvate (R04941, EC 4.4.1.13). Catalysed by cysteine-S-conjugate beta-lyase: metC.
  Selenohomocysteine <=> L-Selenomethionine. Selenohomocysteine + 5-Methyltetrahydropteroyltri-L-glutamate <=> L-Selenomethionine + Tetrahydropteroyltri-L-glutamate (R09365, EC 2.1.1.13, 2.1.1.14). Catalysed by 5-methyltetrahydrofolate--homocysteine methyltransferase: CHH27_02570, CHH27_04200, CHH27_09190; 5-methyltetrahydropteroyltriglutamate--homocysteine methyltransferase: CHH27_16725.
  L-Selenomethionine <=> Methaneselenol. L-Selenomethionine + H2O <=> Methaneselenol + Ammonia + 2-Oxobutanoate (R04770, EC 4.4.1.11). Catalysed by methionine-gamma-lyase: CHH27_01460.
  L-Selenomethionine <=> Selenomethionyl-tRNA(Met). ATP + L-Selenomethionine + tRNA(Met) <=> AMP + Diphosphate + Selenomethionyl-tRNA(Met) (R04773, EC 6.1.1.10). Catalysed by methionyl-tRNA synthetase: CHH27_01850.
  L-Selenocysteine <=> L-Selenocystathionine. O-Succinyl-L-homoserine + L-Selenocysteine <=> L-Selenocystathionine + Succinate (R04946, EC 2.5.1.48). Catalysed by cystathionine gamma-synthase: CHH27_03950.
  D-Urobilinogen <=> Bilirubin beta-diglucuronide. Bilirubin beta-diglucuronide + 2 H2O + 3 Reduced acceptor <=> D-Urobilinogen + 2 D-Glucuronate + 3 Acceptor (R04979, EC 3.2.1.31). Catalysed by beta-glucuronidase: CHH27_16860.
  GA2 <=> Lactosylceramide. GA2 + H2O <=> Lactosylceramide + N-Acetyl-D-galactosamine (R03492, EC 3.2.1.52). Catalysed by hexosaminidase: CHH27_04905.
  2',3'-Cyclic GMP <=> Guanosine 3'-phosphate. 2',3'-Cyclic GMP + H2O <=> Guanosine 3'-phosphate (R05135, EC 3.1.4.16). Catalysed by 2',3'-cyclic-nucleotide 2'-phosphodiesterase / 3'-nucleotidase: CHH27_10030; 2',3'-cyclic-nucleotide 2'-phosphodiesterase: CHH27_15930.
  Guanosine 3'-phosphate <=> Guanosine. Guanosine 3'-phosphate + H2O <=> Guanosine + Orthophosphate (R02148, EC 3.1.3.6). Catalysed by 2',3'-cyclic-nucleotide 2'-phosphodiesterase / 3'-nucleotidase: CHH27_10030; 5'/3'-nucleotidase: CHH27_05320.
  trans-3-Chloroacrylic acid <=> trans-3-Chloroallyl aldehyde. trans-3-Chloroallyl aldehyde + H2O <=> trans-3-Chloroacrylic acid + 2 H+ (R05237, EC 1.2.1.3). Catalysed by aldehyde dehydrogenase (NAD+): CHH27_01560, CHH27_09460, CHH27_14555, CHH27_17030, CHH27_26505.
  trans-3-Chloroallyl aldehyde <=> trans-3-Chloro-2-propene-1-ol. trans-3-Chloro-2-propene-1-ol + NAD+ <=> trans-3-Chloroallyl aldehyde + NADH + H+ (R05233, EC 1.1.1.1). Catalysed by alcohol dehydrogenase: CHH27_19880; S-(hydroxymethyl)glutathione dehydrogenase / alcohol dehydrogenase: CHH27_04415.
  trans-3-Chloro-2-propene-1-ol <=> trans-1,3-Dichloropropene. trans-1,3-Dichloropropene + H2O <=> trans-3-Chloro-2-propene-1-ol + Hydrochloric acid (R05367, EC 3.8.1.5). Catalysed by haloalkane dehalogenase: CHH27_15495.
  cis-3-Chloroacrylic acid <=> cis-3-Chloroallyl aldehyde. cis-3-Chloroallyl aldehyde + H2O <=> cis-3-Chloroacrylic acid + 2 H+ (R05238, EC 1.2.1.3). Catalysed by aldehyde dehydrogenase (NAD+): CHH27_01560, CHH27_09460, CHH27_14555, CHH27_17030, CHH27_26505.
  cis-3-Chloroallyl aldehyde <=> cis-3-Chloro-2-propene-1-ol. cis-3-Chloro-2-propene-1-ol + NAD+ <=> cis-3-Chloroallyl aldehyde + NADH + H+ (R05234, EC 1.1.1.1). Catalysed by alcohol dehydrogenase: CHH27_19880; S-(hydroxymethyl)glutathione dehydrogenase / alcohol dehydrogenase: CHH27_04415.
  cis-3-Chloro-2-propene-1-ol <=> cis-1,3-Dichloropropene. cis-1,3-Dichloropropene + H2O <=> cis-3-Chloro-2-propene-1-ol + Hydrochloric acid (R05368, EC 3.8.1.5). Catalysed by haloalkane dehalogenase: CHH27_15495.
  Chloroacetic acid <=> Chloroacetaldehyde. Chloroacetaldehyde + NAD+ + H2O <=> Chloroacetic acid + NADH + H+ (R05286, EC 1.2.1.3). Catalysed by aldehyde dehydrogenase (NAD+): CHH27_01560, CHH27_09460, CHH27_14555, CHH27_17030, CHH27_26505.
  2-Chloroethanol <=> 1,2-Dichloroethane. 1,2-Dichloroethane + H2O <=> 2-Chloroethanol + Hydrochloric acid (R05284, EC 3.8.1.5). Catalysed by haloalkane dehalogenase: CHH27_15495.
  Chloroacetic acid <=> Glycolate. Chloroacetic acid + H2O <=> Glycolate + Hydrochloric acid (R05287, EC 3.8.1.2, 3.8.1.3). Catalysed by 2-haloacid dehalogenase: CHH27_08860, CHH27_24190; haloacetate dehalogenase: CHH27_25525.
  Fluorene <=> Fluoren-9-ol. Fluorene + Oxygen + NADH + H+ <=> Fluoren-9-ol + NAD+ + H2O (R05422, EC 1.14.12.12, 1.14.12.-). Catalysed by naphthalene 1,2-dioxygenase ferredoxin reductase component: CHH27_20650.
  cis-2-Chloro-4-carboxymethylenebut-2-en-1,4-olide <=> 2-Chloromaleylacetate. cis-2-Chloro-4-carboxymethylenebut-2-en-1,4-olide + H2O <=> 2-Chloromaleylacetate (R05511, EC 3.1.1.45). Catalysed by carboxymethylenebutenolidase: CHH27_26350.
  1-Carboxybiuret <=> Urea-1,3-dicarboxylate. 1-Carboxybiuret + H2O <=> Urea-1,3-dicarboxylate + Ammonia (R12333, EC 3.5.1.131). Catalysed by 1-carboxybiuret hydrolase: CHH27_08085.
  Biuret <=> Urea-1-carboxylate. Biuret + H2O <=> Urea-1-carboxylate + Ammonia (R05563, EC 3.5.1.84). Catalysed by biuret amidohydrolase: CHH27_25745.
  Cobalt-precorrin 3 <=> Cobalt-precorrin 4. Cobalt-precorrin 3 + S-Adenosyl-L-methionine <=> Cobalt-precorrin 4 + S-Adenosyl-L-homocysteine (R05809, EC 2.1.1.131). Catalysed by cobalt-precorrin 5A hydrolase / cobalt-factor III methyltransferase / precorrin-3B C17-methyltransferase: cobJ.
  L-Allothreonine <=> Glycine. L-Allothreonine <=> Glycine + Acetaldehyde (R06171, EC 4.1.2.48). Catalysed by threonine aldolase: CHH27_16365.
  (R,R)-Tartaric acid <=> 2-Hydroxy-3-oxosuccinate. (R,R)-Tartaric acid + NAD+ <=> 2-Hydroxy-3-oxosuccinate + NADH + H+ (R06180, EC 1.1.1.93). Catalysed by tartrate dehydrogenase/decarboxylase / D-malate dehydrogenase: CHH27_23810.
  Anthracene <=> Anthracene-cis-1,2-dihydrodiol. Anthracene + Oxygen + NADH + H+ <=> Anthracene-cis-1,2-dihydrodiol + NAD+ (R07704, EC 1.14.12.12). Catalysed by naphthalene 1,2-dioxygenase ferredoxin reductase component: CHH27_20650.
  4-Fluoromuconolactone <=> 2-Maleylacetate. 4-Fluoromuconolactone + H2O <=> 2-Maleylacetate + Hydrofluoric acid (R08121, EC 3.1.1.45). Catalysed by carboxymethylenebutenolidase: CHH27_26350.
  FADH2 <=> FAD. FADH2 + NAD+ <=> FAD + NADH + H+ (R09748, EC 1.5.1.36). Catalysed by flavin-dependent trigonelline monooxygenase, reductase component: CHH27_16055.
  1D-chiro-Inositol <=> 1-Keto-D-chiro-inositol. 1D-chiro-Inositol + NAD+ <=> 1-Keto-D-chiro-inositol + NADH + H+ (R09951, EC 1.1.1.369). Catalysed by myo-inositol 2-dehydrogenase / D-chiro-inositol 1-dehydrogenase: iolG, CHH27_23750.
  Linamarin <=> Acetone cyanohydrin. Linamarin + H2O <=> Acetone cyanohydrin + beta-D-Glucose (R10040, EC 3.2.1.21). Catalysed by beta-glucosidase: CHH27_11225.
  2-Dehydro-3-deoxy-L-fuconate <=> 2,4-Diketo-3-deoxy-L-fuconate. 2-Dehydro-3-deoxy-L-fuconate + NAD+ <=> 2,4-Diketo-3-deoxy-L-fuconate + NADH + H+ (R10690, EC 1.1.1.434). Catalysed by 2-dehydro-3-deoxy-L-fuconate 4-dehydrogenase: CHH27_01500.
  (S)-2-Aminobutanoate <=> 2-Oxobutanoate. (S)-2-Aminobutanoate + 2-Oxoglutarate <=> 2-Oxobutanoate + L-Glutamate (R10991, EC 2.6.1.42). Catalysed by branched-chain amino acid aminotransferase: CHH27_08850, CHH27_12695.
  (S)-2-Aminobutanoate <=> gamma-L-Glutamyl-L-2-aminobutyrate. ATP + L-Glutamate + (S)-2-Aminobutanoate <=> ADP + Orthophosphate + gamma-L-Glutamyl-L-2-aminobutyrate (R10993, EC 6.3.2.2). Catalysed by glutamate---cysteine ligase: CHH27_25105.
  gamma-L-Glutamyl-L-2-aminobutyrate <=> Ophthalmate. ATP + gamma-L-Glutamyl-L-2-aminobutyrate + Glycine <=> ADP + Orthophosphate + Ophthalmate (R10994, EC 6.3.2.3). Catalysed by glutathione synthase: CHH27_20125.
  H. pylori KDO2-lipid IVA <=> Stearoyl-KDO2-lipid IVA. Octadecanoyl-[acyl-carrier protein] + H. pylori KDO2-lipid IVA <=> Stearoyl-KDO2-lipid IVA + Acyl-carrier protein (R12193, EC 2.3.1.-). Catalysed by Kdo2-lipid IVA lauroyltransferase/acyltransferase: CHH27_04425, CHH27_05760.
  Acyl-[acyl-carrier protein] <=> Acyl phosphate. Acyl-[acyl-carrier protein] + Orthophosphate <=> Acyl phosphate + Acyl-carrier protein (R12240, EC 2.3.1.274). Catalysed by phosphate acyltransferase: CHH27_02320.
  (2R)-2-Hydroxy-4-(methylsulfanyl)butanoate <=> (2R)-4-(Dimethylsulfaniumyl)-2-hydroxybutanoate. S-Adenosyl-L-methionine + (2R)-2-Hydroxy-4-(methylsulfanyl)butanoate <=> S-Adenosyl-L-homocysteine + (2R)-4-(Dimethylsulfaniumyl)-2-hydroxybutanoate (R12666, EC 2.1.1.373). Catalysed by 2-hydroxy-4-(methylsulfanyl)butanoate S-methyltransferase: CHH27_12955.
  Daidzin <=> Daidzein. Daidzin + H2O <=> Daidzein + beta-D-Glucose (R13051, EC 3.2.1.21). Catalysed by beta-glucosidase: CHH27_11225.
  Acyl-[acyl-carrier protein] + Malonyl-[acyl-carrier protein] <=> 3-Oxoacyl-[acyl-carrier protein] + CO2 + Acyl-carrier protein (R02768, EC 2.3.1.179, 2.3.1.41). Catalysed by 3-oxoacyl-[acyl-carrier-protein] synthase I: CHH27_19610; 3-oxoacyl-[acyl-carrier-protein] synthase II: fabF.
  1,3,4,6-Tetrachloro-1,4-cyclohexadiene + H2O <=> 2,4,5-Trichloro-2,5-cyclohexadiene-1-ol + Hydrochloric acid (R05369, EC 3.8.1.5). Catalysed by haloalkane dehalogenase: CHH27_15495.
  2,4,5-Trichloro-2,5-cyclohexadiene-1-ol + H2O <=> 2,5-Dichloro-2,5-cyclohexadiene-1,4-diol + Hydrochloric acid (R05370, EC 3.8.1.5). Catalysed by haloalkane dehalogenase: CHH27_15495.

[Other genes on the map]
  ccoN (CHH27_27060): cytochrome-c oxidase, cbb3-type subunit I [K00404; EC 7.1.1.9]
  ccoO (CHH27_27065): cytochrome-c oxidase, cbb3-type subunit II [K00405]
  ccoP (CHH27_27075): cytochrome-c oxidase, cbb3-type subunit III [K00406]
  CHH27_27070: CcoQ/FixQ family Cbb3-type cytochrome c oxidase assembly chaperone [K00407]
  CHH27_12995: cytochrome b [K00410]
  petA (CHH27_13000): ubiquinol-cytochrome c reductase iron-sulfur subunit [K00411; EC 7.1.1.8]
  CHH27_12990: cytochrome c1 [K00413]
  CHH27_03800: cytochrome bd-I oxidase subunit CydX [K00424; EC 7.1.1.7]
  CHH27_25880: F0F1 ATP synthase subunit A [K02108]
  CHH27_25890: ATP F0F1 synthase subunit B' [K02109]
  CHH27_25895: ATP F0F1 synthase subunit B [K02109]
  CHH27_25885: ATP F0F1 synthase subunit C [K02110]
  CHH27_22040: F0F1 ATP synthase subunit alpha [K02111; EC 7.1.2.2, 7.2.2.1]
  atpD (CHH27_22050): F0F1 ATP synthase subunit beta [K02112; EC 7.1.2.2, 7.2.2.1]
  CHH27_22035: F0F1 ATP synthase subunit delta [K02113]
  atpC (CHH27_22055): F0F1 ATP synthase subunit epsilon [K02114]
  CHH27_22045: F0F1 ATP synthase subunit gamma [K02115]
  CHH27_20695: V-type ATP synthase subunit A [K02117; EC 7.1.2.2, 7.2.2.1]
  CHH27_20665: V-type ATP synthase subunit B [K02118]
  CHH27_20670: V-type ATP synthase subunit D [K02120]
  CHH27_20685: hypothetical protein [K02121]
  CHH27_20675: V-type ATP synthase subunit I [K02123]
  CHH27_20680: V-type ATP synthase subunit K [K02124]
  CHH27_25630: cytochrome c oxidase assembly protein [K02258]
  ctaD (CHH27_25620): cytochrome c oxidase subunit I [K02274; EC 7.1.1.9]
  coxB (CHH27_25615): cytochrome c oxidase subunit II [K02275; EC 7.1.1.9]
  CHH27_25635: cytochrome c oxidase subunit 3 [K02276; EC 7.1.1.9]
  cyoC (CHH27_08065): cytochrome o ubiquinol oxidase subunit III [K02299]
  cyoD (CHH27_08060): cytochrome o ubiquinol oxidase subunit IV [K02300]
  CHH27_01480: ribose ABC transporter [K02431; EC 5.1.3.29]
  CHH27_11425: cell division protein [K03587; EC 3.4.16.4]
  CHH27_18880: monofunctional biosynthetic peptidoglycan transglycosylase [K03814; EC 2.4.99.28]
  CHH27_07115: penicillin-binding protein [K05366; EC 2.4.99.28, 3.4.16.4]
  CHH27_08575: penicillin-binding protein [K05366; EC 2.4.99.28, 3.4.16.4]
  CHH27_20180: penicillin-binding protein [K05366; EC 2.4.99.28, 3.4.16.4]
  pbpC (CHH27_02005): penicillin-binding protein 1C [K05367; EC 2.4.99.28]
  CHH27_05960: D-alanyl-D-alanine carboxypeptidase [K07258; EC 3.4.16.4]
  CHH27_14135: cytochrome C [K08738]
  CHH27_21670: cytochrome c family protein [K08738]
  CHH27_25175: cytochrome c family protein [K08738]
  CHH27_11545: hypothetical protein [K14340; EC 2.4.1.-]
  CHH27_01900: alkanesulfonate monooxygenase [K26058; EC 1.14.14.181]

[Modules complete in this genome]
  Valine/isoleucine biosynthesis, pyruvate => valine / 2-oxobutanoate => isoleucine (M00019)
  Serine biosynthesis, glycerate-3P => serine (M00020)
  Cysteine biosynthesis, serine => cysteine (M00021)
  Shikimate pathway, phosphoenolpyruvate + erythrose-4P => chorismate (M00022)
  Tryptophan biosynthesis, chorismate => tryptophan (M00023)
  GABA (gamma-Aminobutyrate) shunt (M00027)
  Tetrahydrofolate biosynthesis, GTP => THF (M00126)
  Histidine biosynthesis, PRPP => histidine (M00026)
  Ornithine biosynthesis, glutamate => ornithine (M00028)
  Pyrimidine degradation, uracil => beta-alanine, thymine => 3-aminoisobutanoate (M00046)
  De novo purine biosynthesis, PRPP + glutamine => IMP (M00048)
  Adenine ribonucleotide biosynthesis, IMP => ADP,ATP (M00049)
  Guanine ribonucleotide biosynthesis, IMP => GDP,GTP (M00050)
  Pyrimidine ribonucleotide biosynthesis, UMP => UDP/UTP,CDP/CTP (M00052)
  Cytochrome c oxidase, cbb3-type (M00156)
  Polyamine biosynthesis, arginine => ornithine => putrescine (M00134)
  Leucine degradation, leucine => acetoacetate + acetyl-CoA (M00036)
  beta-Oxidation, acyl-CoA synthesis (M00086)
  Glucuronate degradation, glucuronate => pyruvate + glyceraldehyde-3P (M00061)
  C1-unit interconversion, prokaryotes (M00140)
  Cytochrome bd ubiquinol oxidase (M00153)
  Histidine degradation, histidine => N-formiminoglutamate => glutamate (M00045)
  NADH:quinone oxidoreductase, prokaryotes (M00144)
  Succinate dehydrogenase, prokaryotes (M00149)
  Citrate cycle, first carbon oxidation, oxaloacetate => 2-oxoglutarate (M00010)
  Citrate cycle, second carbon oxidation, 2-oxoglutarate => oxaloacetate (M00011)
  Glycolysis, core module involving three-carbon compounds (M00002)
  Gluconeogenesis, oxaloacetate => fructose-6P (M00003)
  PRPP biosynthesis, ribose-5P => PRPP (M00005)
  Glycolysis (Embden-Meyerhof pathway), glucose => pyruvate (M00001)
  NAD biosynthesis, aspartate => quinolinate => NAD (M00115)
  Glutathione biosynthesis, glutamate => glutathione (M00118)
  Pentose phosphate pathway, non-oxidative phase, fructose-6P => ribose-5P (M00007)
  Citrate cycle (TCA cycle, Krebs cycle) (M00009)
  Proline biosynthesis, glutamate => proline (M00015)
  Lysine biosynthesis, succinyl-DAP pathway, aspartate => lysine (M00016)
  Methionine biosynthesis, aspartate => homoserine => methionine (M00017)
  Threonine biosynthesis, aspartate => homoserine => threonine (M00018)
  Coenzyme A biosynthesis, pantothenate => CoA (M00120)
  Cobalamin biosynthesis, cobyrinate a,c-diamide => cobalamin (M00122)
  Propanoyl-CoA metabolism, propanoyl-CoA => succinyl-CoA (M00741)
  Cytochrome bc1 complex respiratory unit (M00151)
  Cytochrome c oxidase, prokaryotes (M00155)
  UDP-Glc biosynthesis, Glc => UDP-Glc (M00549)
  Galactonate degradation, De Ley-Doudoroff pathway, galactonate => glycerate-3P (M00552)
  Betaine biosynthesis, choline => betaine (M00555)
  Glycine cleavage system (M00621)
  Cytochrome o ubiquinol oxidase (M00417)
  Assimilatory nitrate reduction, nitrate => ammonia (M00531)
  Sulfur oxidation, SOX system, thiosulfate => sulfate (M00595)
  Isoleucine biosynthesis, threonine => 2-oxobutanoate => isoleucine (M00570)
  F-type ATPase, prokaryotes and chloroplasts (M00157)
  Leucine biosynthesis, 2-oxoisovalerate => 2-oxoisocaproate (M00432)
  Fatty acid biosynthesis, initiation (M00082)
  Fatty acid biosynthesis, elongation (M00083)
  Pyruvate oxidation, pyruvate => acetyl-CoA (M00307)
  Phosphatidylcholine (PC) biosynthesis, PE => PC (M00091)
  Phosphatidylethanolamine (PE) biosynthesis, PA => PS => PE (M00093)
  CAM (Crassulacean acid metabolism), light (M00169)
  Arginine biosynthesis, ornithine => arginine (M00844)
  Lipoic acid biosynthesis, plants and bacteria, octanoyl-ACP => dihydrolipoyl-E2/H (M00881)
  Molybdenum cofactor biosynthesis, GTP => molybdenum cofactor (M00880)
  Proline degradation, proline => glutamate (M00970)
  Guanine ribonucleotide degradation, GMP => Urate (M00959)
  UDP-GlcNAc biosynthesis, prokaryotes, Fru-6P => UDP-GlcNAc (M00909)
  Adenine ribonucleotide degradation, AMP => Urate (M00958)
  Thiamine salvage pathway, HMP/HET => TMP (M00899)
  UDP-MurNAc biosynthesis, Fru-6P => UDP-MurNAc (M00995)
  PreQ1 biosynthesis, GTP => 7-Aminomethyl-7-deazaguanine (M00988)
  Dimethylsulfoniopropionate (DMSP) degradation, demethylation pathway, DMSP => methanethiol (M00990)
  UDP-GlcA/GalA biosynthesis, UDP-Glc => UDP-GlcA => UDP-GalA (M00999)
  GDP-Man biosynthesis, Fru-6P => GDP-Man (M01000)

[Related pathways]
  Glycolysis / Gluconeogenesis; Citrate cycle (TCA cycle); Pentose phosphate pathway; Pentose and glucuronate interconversions; Fructose and mannose metabolism; Galactose metabolism; Ascorbate and aldarate metabolism; Fatty acid biosynthesis; Fatty acid degradation; Steroid biosynthesis; Ubiquinone and other terpenoid-quinone biosynthesis; Oxidative phosphorylation; Arginine biosynthesis; Purine metabolism; Pyrimidine metabolism; Alanine, aspartate and glutamate metabolism; Glycine, serine and threonine metabolism; Monobactam biosynthesis; Cysteine and methionine metabolism; Valine, leucine and isoleucine degradation; Valine, leucine and isoleucine biosynthesis; Lysine biosynthesis; Lysine degradation; Arginine and proline metabolism; Carbapenem biosynthesis; Histidine metabolism; Tyrosine metabolism; Phenylalanine metabolism; Chlorocyclohexane and chlorobenzene degradation; Benzoate degradation; Fluorobenzoate degradation; Tryptophan metabolism; Phenylalanine, tyrosine and tryptophan biosynthesis; Novobiocin biosynthesis; beta-Alanine metabolism; Taurine and hypotaurine metabolism; Phosphonate and phosphinate metabolism; Selenocompound metabolism; Cyanoamino acid metabolism; D-Amino acid metabolism; Glutathione metabolism; Starch and sucrose metabolism; Other glycan degradation; Amino sugar and nucleotide sugar metabolism; Streptomycin biosynthesis; Polyketide sugar unit biosynthesis; Acarbose and validamycin biosynthesis; Lipopolysaccharide biosynthesis; O-Antigen nucleotide sugar biosynthesis; Exopolysaccharide biosynthesis; Peptidoglycan biosynthesis; Teichoic acid biosynthesis; Glycerolipid metabolism; Inositol phosphate metabolism; Glycerophospholipid metabolism; Sphingolipid metabolism; Pyruvate metabolism; Dioxin degradation; Xylene degradation; Toluene degradation; Polycyclic aromatic hydrocarbon degradation; Chloroalkane and chloroalkene degradation; Naphthalene degradation; Aminobenzoate degradation; Glyoxylate and dicarboxylate metabolism; Nitrotoluene degradation; Propanoate metabolism; Ethylbenzene degradation; Styrene degradation; Butanoate metabolism; C5-Branched dibasic acid metabolism; One carbon pool by folate; Methane metabolism; Carbon fixation by Calvin cycle; Other carbon fixation pathways; Thiamine metabolism; Riboflavin metabolism; Vitamin B6 metabolism; Nicotinate and nicotinamide metabolism; Pantothenate and CoA biosynthesis; Biotin metabolism; Lipoic acid metabolism; Folate biosynthesis; Atrazine degradation; Porphyrin metabolism; Terpenoid backbone biosynthesis; Limonene degradation; Carotenoid biosynthesis; Pinene, camphor and geraniol degradation; Nitrogen metabolism; Sulfur metabolism; Caprolactam degradation; Degradation of flavonoids; Biosynthesis of various plant secondary metabolites; Biosynthesis of unsaturated fatty acids
